Amino Acid Metabolism in an organism or community that the file does not name
Subsystem of 1357_or_mb1_mdr_rdr_dp_mb2_lib_bz_fix (JorgeAEP/JorgeEspejel_MasterThesis), a genome-scale metabolic model of an organism or community that the file does not name. It holds 4 reactions and 4 genes.
The model file names no subsystems; reactions are grouped by the subsystem or pathway that their identifiers have in BiGG, VMH, KEGG or MetaCyc, so a group may be only a fragment of its pathway.

- (S)-2-Acetolactate + Thiamine diphosphate <-> Pyruvate + Hydroxy ethyl Thiamin diphosphate in the cytosol. Acetolactate synthase (EC 2.2.1.6), encoded by DGOLGJ_00363.
- L-Alanine + H2O + NAD+ -> H+ + NADH + Ammonium + Pyruvate in the cytosol. L-alanine dehydrogenase (EC 1.4.1.1), encoded by DGOLGJ_00956.
- L-Glutamate 5-semialdehyde + H2O + NAD+ -> L-Glutamate + 2 H+ + NADH in the cytosol. PUTA3 (EC 1.2.1.88, 1.5.1.12), encoded by DGOLGJ_05248.
- L-Homoserine + O-Phospho-L-serine -> O-Phospho-L-homoserine + L-Serine in the cytosol. Phosphoserine:homoserine phosphotransferase, encoded by DGOLGJ_03791.